dZTP biosynthesis in Hyphomicrobium nitrativorans
Subsystem of Hyphomicrobium-nitrativorans (paromita98/RECONSTRUCTION-OF-GENOME-SCALE-METABOLIC-MODEL), a genome-scale metabolic model of Hyphomicrobium nitrativorans. It holds 31 reactions and 4 genes.

reaction | equation | compartment | EC | gene rule | PMID
NAD+ phosphohydrolase | H2O + NAD => 2 H+ + AMP + Nicotinamide ribonucleotide | cytosol | 3.6.1.9, 3.6.1.19 | NC_022997_1_66324_65731 | -
ATP:2'-deoxy-5-hydroxymethylcytidine-5'-diphosphate phosphotransferase | ATP + 2'-Deoxy-5-hydroxymethylcytidine-5'-diphosphate <=> ADP + 2'-Deoxy-5-hydroxymethylcytidine-5'-triphosphate | cytosol | 2.7.4.6 | NC_022997_1_1371364_1371774 | -
ATP:UDP phosphotransferase | ATP + UDP <=> ADP + UTP | cytosol | 2.7.4.6 | NC_022997_1_1371364_1371774 | -
Uridine triphosphate pyrophosphohydrolase | H2O + UTP => 2 H+ + PPi + UMP | cytosol | 3.6.1.9, 3.6.1.19 | NC_022997_1_66324_65731 | -
FAD nucleotidohydrolase | H2O + FAD => 2 H+ + AMP + FMN | cytosol | 3.6.1.9, 3.6.1.19 | NC_022997_1_66324_65731 | -
UDP-glucose glucophosphohydrolase | H2O + UDP-glucose => 2 H+ + UMP + Glucose-1-phosphate | cytosol | 3.6.1.9, 3.6.1.19 | NC_022997_1_66324_65731 | -
ATP:GDP phosphotransferase | ATP + GDP <=> ADP + GTP | cytosol | 2.7.4.6 | NC_022997_1_1371364_1371774 | -
ATP:nucleoside-diphosphate phosphotransferase | ATP + NDP <=> ADP + NTP | cytosol | 2.7.4.6 | NC_022997_1_1371364_1371774 | -
GTP diphosphohydrolase (diphosphate-forming) | H2O + GTP => 2 H+ + PPi + GMP | cytosol | 3.6.1.9, 3.6.1.19 | NC_022997_1_66324_65731 | -
ATP:GMP phosphotransferase | H+ + ATP + GMP <=> ADP + GDP | cytosol | 2.7.4.8 | NC_022997_1_2351619_2351011 | -
3'-phosphoadenylyl-sulfate sulfohydrolase | H2O + 3-phosphoadenylylsulfate => 2 H+ + Adenosine 3-5-bisphosphate + Sulfate | cytosol | 3.6.1.9, 3.6.1.19 | NC_022997_1_66324_65731 | -
ATP:CDP phosphotransferase | ATP + CDP <=> ADP + CTP | cytosol | 2.7.4.6 | NC_022997_1_1371364_1371774 | -
ATP:IDP phosphotransferase | ATP + IDP <=> ADP + ITP | cytosol | 2.7.4.6 | NC_022997_1_1371364_1371774 | -
Inosine 5'-triphosphate pyrophosphohydrolase | H2O + ITP => 2 H+ + PPi + IMP | cytosol | 3.6.1.9, 3.6.1.19 | NC_022997_1_66324_65731 | -
N6-(1,2-dicarboxyethyl)AMP AMP-lyase (fumarate-forming) | Adenylosuccinate <=> AMP + Fumarate | cytosol | 4.3.2.2 | NC_022997_1_2417948_2419237 | -
1-(5'-Phosphoribosyl)-5-amino-4-(N-succinocarboxamide)-imidazole AMP-lyase | SAICAR <=> H+ + Fumarate + AICAR | cytosol | 4.3.2.2 | NC_022997_1_2417948_2419237 | -
ATP:dADP phosphotransferase | ATP + dADP <=> ADP + dATP | cytosol | 2.7.4.6 | NC_022997_1_1371364_1371774 | -
ATP:dTDP phosphotransferase | ATP + dTDP <=> ADP + TTP | cytosol | 2.7.4.6 | NC_022997_1_1371364_1371774 | -
ATP:dCDP phosphotransferase | ATP + dCDP <=> ADP + dCTP | cytosol | 2.7.4.6 | NC_022997_1_1371364_1371774 | -
ATP:dUDP phosphotransferase | ATP + dUDP <=> ADP + dUTP | cytosol | 2.7.4.6 | NC_022997_1_1371364_1371774 | -
dUTP nucleotidohydrolase | H2O + dUTP => 2 H+ + PPi + dUMP | cytosol | 3.6.1.9, 3.6.1.19 | NC_022997_1_66324_65731 | -
XTP pyrophosphohydrolase | H2O + XTP => 2 H+ + PPi + XMP | cytosol | 3.6.1.9, 3.6.1.19 | NC_022997_1_66324_65731 | -
Deamino-NAD+ nucleotidohydrolase | H2O + Deamido-NAD => 2 H+ + AMP + Nicotinate ribonucleotide | cytosol | 3.6.1.9, 3.6.1.19 | NC_022997_1_66324_65731 | -
Dephospho-CoA nucleotidohydrolase | H2O + Dephospho-CoA => 2 H+ + AMP + Phosphopantetheine | cytosol | 3.6.1.9, 3.6.1.19 | NC_022997_1_66324_65731 | -
ATP:dIDP phosphotransferase | ATP + dIDP <=> ADP + dITP | cytosol | 2.7.4.6 | NC_022997_1_1371364_1371774 | -
2'-Deoxyinosine-5'-triphosphate pyrophosphohydrolase | H2O + dITP => 2 H+ + PPi + dIMP | cytosol | 3.6.1.9, 3.6.1.19 | NC_022997_1_66324_65731 | -
Dinucleotide nucleotidohydrolase | H2O + Dinucleotide => 2 Mononucleotide | cytosol | 3.6.1.9, 3.6.1.19 | NC_022997_1_66324_65731 | -
inosine triphosphate pyrophosphatase | H2O + 6-Thioinosine-5'-triphosphate => H+ + PPi + 6-Thioinosine 5'-monophosphate | cytosol | 3.6.1.9, 3.6.1.19 | NC_022997_1_66324_65731 | -
2'-Deoxyguanosine 5'-triphosphate diphosphohydrolase | H2O + dGTP => 2 H+ + PPi + dGMP | cytosol | 3.6.1.9, 3.6.1.19 | NC_022997_1_66324_65731 | -
ATP:(d)GMP phosphotransferase | H+ + ATP + dGMP <=> ADP + dGDP | cytosol | 2.7.4.8 | NC_022997_1_2351619_2351011 | -
ATP:dGDP phosphotransferase | ATP + dGDP <=> ADP + dGTP | cytosol | 2.7.4.6 | NC_022997_1_1371364_1371774 | -